iECNA114_1301 (pascalaldo/bigg_models_data): Alternate Carbon source
Organism: an organism or community that the file does not name
3 reactions and 5 genes.
The model file names no subsystems; reactions are grouped by the subsystem or pathway that their identifiers have in BiGG, VMH, KEGG or MetaCyc, so a group may be only a fragment of its pathway.

- D Galactosamine [periplasm] + Phosphoenolpyruvate [cytosol] -> D Galactosamine 6 phosphate [cytosol] + Pyruvate [cytosol]. D Galactosamine transport via PEPPyr periplasm, encoded by ECNA114_3218 and ECNA114_3222 and ECNA114_3223 and ECNA114_3224.
- D Galactosamine 6 phosphate + H2O -> Ammonium + D Tagatose 6 phosphate in the cytosol. N Acetyl D Galactosamine 6 phosphate isomerase (EC 3.5.99, 5.3.1.-), encoded by ECNA114_3225.
- N Acetyl D galactosamine 6 phosphate + H2O -> D Galactosamine 6 phosphate + Ammonium in the cytosol. D Galactosamine 6 phosphate isomerase, encoded by ECNA114_3225.

Genes: ECNA114_3225, ECNA114_3218, ECNA114_3222, ECNA114_3223, ECNA114_3224